reductive TCA cycle II in Bilophila wadsworthia ATCC 49260
Subsystem of Generated by homology with MetaCyc database (JunGeng/Microbiota-D3), a genome-scale metabolic model of Bilophila wadsworthia ATCC 49260. It holds 7 reactions and 16 genes.

reaction | equation | compartment | EC | gene rule | PMID
FUMHYDR-RXN: fumarase;fumarate hydratase;fumarase C;fumarase A;fumarase B | (S)-malate <-> fumarate + H2O | system | 4.2.1.2 | WP_005026124.1 or WP_029434958.1 | -
R601-RXN: fumarate reductase | fumarate + MQH2 <-> Menaquinones + succinate | system | 1.3.5.4 | WCP94_RS06255 or WCP94_RS06260 | -
SUCCCOASYN-RXN: succinyl-CoA synthetase (ADP-forming);succinate-CoA ligase;Succinyl-CoA ligase;succinyl-CoA ligase | ATP + CoA + succinate <-> ADP + phosphate + succinyl-CoA | system | 6.2.1.5 | WCP94_RS12330 or WP_005028461.1 or WP_005028462.1 or WP_029434416.1 or WP_029434818.1 | -
2-OXOGLUTARATE-SYNTHASE-RXN: 2-oxoglutarate synthase;2-oxoglutarate:acceptor oxidoreductase;2-oxoglutarate:ferredoxin oxidoreductase | 2-oxoglutarate + CoA + 2 Oxidized-ferredoxins <-> CO2 + H+ + 2 Reduced-ferredoxins + succinyl-CoA | system | 1.2.7.3 | WP_005024601.1 or WCP94_RS02980 or WP_005030605.1 or WP_009381148.1 or WP_029434816.1 | -
PYRUFLAVREDUCT-RXN: pyruvate synthase;pyruvate:ferredoxin oxidoreductase;pyruvate ferredoxin oxidoreductase;pyruvate-ferredoxin oxidoreductase | CoA + 2 Oxidized-ferredoxins + pyruvate <-> acetyl-CoA + CO2 + H+ + 2 Reduced-ferredoxins | system | 1.2.7.1 | WP_029434921.1 | -
ACONITATEDEHYDR-RXN: citrate hydro-lyase;citrate dehydratase;citrate hydro-lyase (cis-aconitate-forming);aconitase;aconitate hydratase;Cytoplasmic aconitate hydratase | citrate <-> cis-aconitate + H2O | system | - | WP_029436321.1 | -
ACONITATEHYDR-RXN: D-threo-isocitrate hydro-lyase (cis-aconitate-forming);aconitate hydratase;aconitase | cis-aconitate + H2O <-> D-threo-isocitrate | system | - | WP_029436321.1 | -

Genes: WP_005026124.1, WP_029434958.1, WP_029436321.1, WP_005024601.1, WCP94_RS02980, WP_005030605.1, WP_009381148.1, WP_029434816.1, WP_029434921.1, WCP94_RS06255, WCP94_RS06260, WCP94_RS12330, WP_005028461.1, WP_005028462.1, WP_029434416.1, WP_029434818.1